One subsystem of AGORA 1.03 Holdemania filiformis VPI J1-31B-1, DSM 12042, a genome-scale metabolic model of Holdemania filiformis VPI J1-31B-1, DSM 12042: 31 reactions and 47 genes.

reaction | equation | compartment | EC | gene rule | PMID
6-phospho-beta-glucosidase | H2O + Salicin 6-phosphate => 2-(Hydroxymethyl)phenol + D-Glucose 6-phosphate | cytosol | 3.2.1.86 | 545696.5.peg.1030 or 545696.5.peg.1634 or 545696.5.peg.1698 or 545696.5.peg.1965 or (545696.5.peg.2069 and 545696.5.peg.45) or (545696.5.peg.2078 and 545696.5.peg.2391) or 545696.5.peg.2427 or 545696.5.peg.2879 or 545696.5.peg.32 or (545696.5.peg.3260 and 545696.5.peg.3261 and 545696.5.peg.3262) or 545696.5.peg.382 or 545696.5.peg.598 or 545696.5.peg.691 or 545696.5.peg.709 or 545696.5.peg.81 or 545696.5.peg.978 | -
alpha-D-Glucose 6-phosphate ketol-isomerase | D-Glucose 6-phosphate <=> beta-D-glucose 6-phosphate | cytosol | 5.1.3.15, 5.3.1.9 | 545696.5.peg.1741 | -
beta-D-Glucose 6-phosphate ketol-isomerase | beta-D-glucose 6-phosphate <=> D-Fructose 6-phosphate | cytosol | 5.3.1.9 | 545696.5.peg.1741 | -
Phosphofructokinase | ATP + D-Fructose 6-phosphate => ADP + D-Fructose 1,6-bisphosphate + H+ | cytosol | 2.7.1.11 | 545696.5.peg.1440 | -
Fructose-Bisphosphate Aldolase | D-Fructose 1,6-bisphosphate <=> Dihydroxyacetone phosphate + Glyceraldehyde 3-phosphate | cytosol | 4.1.2.13 | 545696.5.peg.2607 or 545696.5.peg.734 | -
Triose-Phosphate Isomerase | Dihydroxyacetone phosphate <=> Glyceraldehyde 3-phosphate | cytosol | 5.3.1.1 | 545696.5.peg.263 | -
Glyceraldehyde-3-Phosphate Dehydrogenase | Glyceraldehyde 3-phosphate + NAD+ + phosphate <=> 3-Phospho-D-glyceroyl phosphate + H+ + NADH | cytosol | 1.2.1.12, 1.2.1.59 | 545696.5.peg.150 | -
Acylphosphatase | 3-Phospho-D-glyceroyl phosphate + H2O => 3-Phospho-D-glycerate + H+ + phosphate | cytosol | 3.6.1.7 | 545696.5.peg.2138 | -
Phosphoglycerate Kinase | 3-Phospho-D-glycerate + ATP <=> 3-Phospho-D-glyceroyl phosphate + ADP | cytosol | 2.7.2.3 | 545696.5.peg.262 | -
Phosphoglycerate Mutase | D-Glycerate 2-phosphate <=> 3-Phospho-D-glycerate | cytosol | 5.4.2.1, 5.4.2.11, 5.4.2.12 | 545696.5.peg.868 | -
Pyrophosphate--fructose 6-phosphate 1-phosphotransferase, beta subunit (EC 2.7.1.90) | D-Fructose 6-phosphate + Diphosphate => D-Fructose 1,6-bisphosphate + H+ + phosphate | cytosol | - | 545696.5.peg.2707 | -
Glucose-6-Phosphate Isomerase | D-Glucose 6-phosphate <=> D-Fructose 6-phosphate | cytosol | 5.3.1.9 | 545696.5.peg.1741 | -
Salicin 6 phosphate glucohydrolase | H2O + Salicin 6-phosphate => 2-(Hydroxymethyl)phenol + beta-D-glucose 6-phosphate | cytosol | - | 545696.5.peg.1030 or 545696.5.peg.1634 or 545696.5.peg.1698 or 545696.5.peg.1965 or (545696.5.peg.2069 and 545696.5.peg.45) or (545696.5.peg.2078 and 545696.5.peg.2391) or 545696.5.peg.2427 or 545696.5.peg.2879 or 545696.5.peg.32 or (545696.5.peg.3260 and 545696.5.peg.3261 and 545696.5.peg.3262) or 545696.5.peg.382 or 545696.5.peg.598 or 545696.5.peg.691 or 545696.5.peg.709 or 545696.5.peg.81 or 545696.5.peg.978 | -
Arbutin 6-phosphate glucohydrolase | Arbutin 6-phosphate + H2O => D-Glucose 6-phosphate + Hydroquinone | cytosol | 3.2.1.86 | 545696.5.peg.1030 or 545696.5.peg.1634 or 545696.5.peg.1698 or 545696.5.peg.1965 or (545696.5.peg.2069 and 545696.5.peg.45) or (545696.5.peg.2078 and 545696.5.peg.2391) or 545696.5.peg.2427 or 545696.5.peg.2879 or 545696.5.peg.32 or (545696.5.peg.3260 and 545696.5.peg.3261 and 545696.5.peg.3262) or 545696.5.peg.382 or 545696.5.peg.598 or 545696.5.peg.691 or 545696.5.peg.709 or 545696.5.peg.81 or 545696.5.peg.978 | -
Arbutin 6-phosphate glucohydrolase | Arbutin 6-phosphate + H2O => beta-D-glucose 6-phosphate + Hydroquinone | cytosol | - | 545696.5.peg.1030 or 545696.5.peg.1634 or 545696.5.peg.1698 or 545696.5.peg.1965 or (545696.5.peg.2069 and 545696.5.peg.45) or (545696.5.peg.2078 and 545696.5.peg.2391) or 545696.5.peg.2427 or 545696.5.peg.2879 or 545696.5.peg.32 or (545696.5.peg.3260 and 545696.5.peg.3261 and 545696.5.peg.3262) or 545696.5.peg.382 or 545696.5.peg.598 or 545696.5.peg.691 or 545696.5.peg.709 or 545696.5.peg.81 or 545696.5.peg.978 | -
alcohol dehydrogenase (ethanol) | ethanol + NAD+ <=> acetaldehyde + H+ + NADH | cytosol | 1.1.1.1, 1.1.1.71 | 545696.5.peg.2140 or 545696.5.peg.397 | -
Aldehyde Dehydrogenase (Acetaldehyde, NAD) | acetaldehyde + H2O + NAD+ => acetate + 2 H+ + NADH | cytosol | 1.2.1.3, 1.2.1.5 | 545696.5.peg.2424 | -
6-phospho-beta-glucosidase | 6-Phospho-beta-D-glucosyl-(1,4)-D-glucose + H2O => D-Glucose 6-phosphate + D-glucose | cytosol | - | 545696.5.peg.1030 or 545696.5.peg.1634 or 545696.5.peg.1698 or 545696.5.peg.1965 or (545696.5.peg.2069 and 545696.5.peg.45) or (545696.5.peg.2078 and 545696.5.peg.2391) or 545696.5.peg.2427 or 545696.5.peg.2879 or 545696.5.peg.32 or (545696.5.peg.3260 and 545696.5.peg.3261 and 545696.5.peg.3262) or 545696.5.peg.382 or 545696.5.peg.598 or 545696.5.peg.691 or 545696.5.peg.709 or 545696.5.peg.81 or 545696.5.peg.978 | -
aldose 1-epimerase (glucose), reversible | beta D-glucose <=> D-glucose | cytosol | - | 545696.5.peg.2721 | -
Hexokinase (D-Glucose:ATP) | ATP + D-glucose => ADP + D-Glucose 6-phosphate + H+ | cytosol | 2.7.1.1, 2.7.1.2 | 545696.5.peg.1259 | -
Enolase | D-Glycerate 2-phosphate <=> H2O + Phosphoenolpyruvate | cytosol | 4.2.1.11 | 545696.5.peg.265 | -
Pyruvate Kinase | ADP + H+ + Phosphoenolpyruvate => ATP + pyruvate | cytosol | 2.7.1.40 | 545696.5.peg.1441 | -
L-Lactate Dehydrogenase | (S)-lactate + NAD+ <=> H+ + NADH + pyruvate | cytosol | 1.1.1.27 | 545696.5.peg.3292 or 545696.5.peg.3303 | -
pyruvate dehydrogenase (lipoamide) | H+ + lipoamide + pyruvate => S-Acetyldihydrolipoamide + CO2 | cytosol | 1.2.4.1 | - | -
pyruvate dehydrogenase (dihydrolipoamide) reversible | S-Acetyldihydrolipoamide + CoA <=> Acetyl-CoA + dihydrolipoamide | cytosol | 2.3.1.12, 2.3.1.168 | - | -
pyruvate dehydrogenase (dihydrolipoamide dehydrogenase) | dihydrolipoamide + NAD+ => H+ + lipoamide + NADH | cytosol | - | 545696.5.peg.2148 | -
Pyruvate,phosphate dikinase. | ATP + phosphate + pyruvate => AMP + H+ + Phosphoenolpyruvate + Diphosphate | cytosol | 2.7.9.1 | 545696.5.peg.1608 | -
fructose-1-phosphate kinase | ATP + D-Fructose 1-phosphate => ADP + D-Fructose 1,6-bisphosphate + H+ | cytosol | 2.7.1.56 | 545696.5.peg.1072 or 545696.5.peg.163 or 545696.5.peg.3345 or 545696.5.peg.661 | -
glucose-1-phosphate adenylyltransferase | ATP + D-Glucose 1-phosphate + H+ => ADP alpha-D-glucoside(2-) + Diphosphate | cytosol | 2.7.7.27 | 545696.5.peg.259 and 545696.5.peg.260 | -
ATPD-glucose 6-phosphotransferase | ATP + beta D-glucose => ADP + beta-D-glucose 6-phosphate + H+ | cytosol | - | 545696.5.peg.1259 | -
Phosphofructokinase | ATP + D-Tagatose 6-phosphate => ADP + H+ + D-Tagatose 1,6-biphosphate | cytosol | 2.7.1.11, 2.7.1.144, 2.7.1.56 | (545696.5.peg.1072 and 545696.5.peg.163) or (545696.5.peg.1072 and 545696.5.peg.661) or 545696.5.peg.1440 or 545696.5.peg.163 or (545696.5.peg.163 and 545696.5.peg.3345) or (545696.5.peg.163 and 545696.5.peg.661) or (545696.5.peg.163 and 545696.5.peg.661) or (545696.5.peg.3345 and 545696.5.peg.661) or 545696.5.peg.661 | -

Subsystem: Glycolysis/gluconeogenesis